Lactobacillus delbrueckii subsp. lactis strain CNRZ226 (Tjmoutinho/Lactobacillus): Chloroalkane and chloroalkene degradation
Organism: Lactobacillus delbrueckii subsp. lactis
3 reactions and 4 genes.
The model file names no subsystems; reactions are grouped by the subsystem or pathway that their identifiers have in BiGG, VMH, KEGG or MetaCyc, so a group may be only a fragment of its pathway.

1. trans-3-Chloro-2-propene-1-ol:NAD+ oxidoreductase, EC 1.1.1.1
   NAD + trans-3-Chloro-2-propene-1-ol ⇌ NADH + H+ + 3-Chloroallyl aldehyde  (cytosol)
   Genes: 29397_._11_._peg_._1618 or 29397_._11_._peg_._1737 or 29397_._11_._peg_._826

2. cis-3-Chloro-2-propene-1-ol:NAD+ oxidoreductase, EC 1.1.1.1
   NAD + cis-3-Chloro-2-propene-1-ol ⇌ NADH + H+ + cis-3-Chloroallyl aldehyde  (cytosol)
   Genes: 29397_._11_._peg_._1618 or 29397_._11_._peg_._1737 or 29397_._11_._peg_._826

3. dichloromethane chloride-lyase (adding H2O; chloride-hydrolysing; formaldehyde-forming), EC 4.5.1.3
   H2O + Dichloromethane ⇌ Formaldehyde + 2 H+ + 2 Cl-  (cytosol)
   Genes: 29397_._11_._peg_._209

Genes: 29397_._11_._peg_._1618, 29397_._11_._peg_._1737, 29397_._11_._peg_._826, 29397_._11_._peg_._209